fuc101 (y1zh2/the-GEM-of-Kosakonia): genome-scale metabolic model of an organism or community that the file does not name
File fuc101.xml in the GitHub repository y1zh2/the-GEM-of-Kosakonia.

The model has 3056 reactions, 1929 metabolites and 1529 genes. Metabolites by compartment: cytosol 1039, periplasm 460, extracellular space 430.
The model file names no subsystems; reactions are grouped by the subsystem or pathway that their identifiers have in BiGG, VMH, KEGG or MetaCyc, so a group may be only a fragment of its pathway.

Subsystems (reactions, genes):
- Exchange and demand reactions: 444, 0
- Transport, Inner Membrane: 385, 299
- Transport, Outer Membrane Porin: 286, 11
- Alternate Carbon Metabolism: 192, 168
- Glycerophospholipid metabolism: 159, 27
- Cofactor and Prosthetic Group Biosynthesis: 157, 163
- Transport: 150, 104
- Nucleotide Salvage Pathway: 142, 116
- Inorganic Ion Transport and Metabolism: 101, 94
- Transport, Outer Membrane: 76, 30
- Membrane Lipid Metabolism: 56, 14
- Cell Envelope Biosynthesis: 53, 42
- Oxidative Phosphorylation: 46, 86
- Arginine and proline metabolism: 43, 43
- Murein Recycling: 37, 48
- Cholesterol degradation: 29, 3
- Purine and Pyrimidine Biosynthesis: 28, 31
- Amino Acid Metabolism: 24, 3
- Glycolysis / Gluconeogenesis: 23, 40
- Valine, leucine, and isoleucine metabolism: 20, 22
- Tyrosine, Tryptophan, and Phenylalanine Metabolism: 20, 28
- Nitrogen metabolism: 18, 14
- Methionine Metabolism: 18, 23
- Threonine and Lysine Metabolism: 18, 28
- Transport, extracellular: 17, 11
- Histidine metabolism: 17, 17
- Reactions with no subsystem: 17, 15
- Murein Biosynthesis: 16, 19
- Cysteine Metabolism: 16, 33
- Transport, solvent extrusion: 16, 11
- Glycine and Serine Metabolism: 15, 18
- Pyruvate metabolism: 15, 25
- Pentose phosphate pathway: 15, 18
- Citric Acid Cycle: 14, 25
- ATP-driven transport: 12, 5
- Transport, ABC system: 11, 18
- Butanoate metabolism: 11, 13
- Lysine metabolism: 10, 5
- Alternate Carbon and Nitrogen source, Amines and Polyamines Metabolism: 10, 2
- Iron uptake and metabolism: 10, 10
- Xenobiotic tolerance: 10, 7
- Starch and sucrose metabolism: 9, 6
- Amino acids and related molecules: 9, 3
- Carbohydrates and related molecules: 9, 6
- Alanine and Aspartate Metabolism: 8, 14
- Folate Metabolism: 8, 12
- Anaplerotic Reactions: 8, 11
- Metabolite Repair: 8, 2
- Fatty Acid Metabolism: 7, 1
- 4 hydroxyphenylacetate catabolism: 7, 1
- Alternate Carbon, Levulinate Metabolism: 7, 1
- Aromatic Compound degradation: 7, 1
- Mannan Metabolism: 7, 1
- Aromatic Compounds Degradation, B Ketoadipate pathway: 6, 2
- Methylglyoxal Metabolism: 6, 17
- Glutamate metabolism: 6, 9
- Lysine degradation: 5, 0
- Heavy Metal Tolerance: 5, 2
- Pyrimidine metabolism: 5, 3
- Glyoxylate Metabolism: 5, 5
- Cofactor and Prosthetic Group Metabolism: 5, 10
- PHAs Metabolism: 4, 0
- Aromatic Acid Breakdown: 4, 2
- Fatty Acid Degradation: 4, 3
- Lipids: 4, 5
- Glycine, serine and threonine metabolism: 4, 3
- PEP-dependent transporter: 4, 8
- Nucleotide Metabolism: 4, 2
- Fatty acid activation: 4, 3
- Fatty acid synthesis: 4, 4
- Central Metabolism: 3, 3
- penicillin breakdown: 3, 1
- Carbohydrate Metabolism: 3, 2
- Fructose and mannose metabolism: 3, 1
- Amino acid metabolism: Valine, Leucine and Isoleucine biosynthesis: 3, 2
- Transport of unknown mechanism: 3, 0
- Phosphonate and phosphinate metabolism: 3, 1
- Glycerolipid metabolism: 3, 5
- Redox Metabolism: 3, 3
- Phenylalanine, tyrosine and tryptophan biosynthesis: 3, 0
- Pyrimidine catabolism: 3, 2
- Nucleotides: 3, 1
- Alternate Carbon source: 3, 1
- Xylan Metabolism: 3, 1
- Glyoxylate and dicarboxylate metabolism: 3, 2
- Pentose and glucuronate interconversions: 3, 2
- Glycolysis: 2, 1
- Benzoate degradation: 2, 1
- Selenoamino acid metabolism: 2, 0
- TCA cycle: 2, 1
- Tryptophan metabolism: 2, 2
- Other Amino Acid Metabolism: 2, 4
- Sulfur metabolism: 2, 1
- ROS Detoxification: 2, 4
- Cell Envelope Biosynthesis, Cellulose Metabolism: 2, 4
- Phosphate and sulfur: 2, 1
- Alternate Carbon and Nitrogen source, Dipeptide Metabolism: 2, 0
- Glutathione metabolism: 2, 3
- Tyrosine metabolism: 2, 1
- Valine, leucine and isoleucine degradation: 2, 1
- Propanoate metabolism: 2, 0
- Biomass and maintenance functions: 2, 2
- Phosphonate and phosphate metabolism: 2, 1
- Energy Production and Conversion: 1, 0
- Riboflavin metabolism: 1, 3
- aminophosphonate metabolism: 1, 0
- Coenzymes and prosthetic groups: 1, 2
- IMP Biosynthesis: 1, 1
- Stickland Reaction: 1, 1
- 1 2 Propanediol Catabolism: 1, 1
- Ubiquinone Biosynthesis: 1, 1
- Sulfite metabolism: 1, 4
- One carbon pool by folate: 1, 0
- Methionine Salvage: 1, 1
- Methane metabolism: 1, 5
- Membrane bioenergetics: 1, 1
- Cholesterol metabolism: 1, 1
- Vitamin B12 and protoheme metabolism: 1, 0
- Putative Transporters: 1, 1
- Phenylacetyl-CoA pathway: 1, 0
- Nitrite metabolism: 1, 1
- Terpenoid backbone biosynthesis: 1, 1
- Aromatic Compounds Degradation, Toluene Pathway: 1, 0
- Polyprenyl Metabolism: 1, 0
- Fatty acid elongation: 1, 3
- L-alpha-aminoadipic acid (L-AAA) biosynthesis: 1, 0
- Alternate Carbon: 1, 0
- Lipid Metabolism: 1, 1
- beta-Alanine metabolism: 1, 1
- Other: 1, 0
- NAD Metabolism: 1, 1
- ORN transport: 1, 1
- Gluconeogenesis: 1, 1
- Phenylalanine metabolism: 1, 0
- Aromatic Compounds Degradation, Homogentisate pathway: 1, 0
- Calvin cycle/Pentose phosphate pathway: 1, 1
- Purine metabolism (De novo): 1, 0
- Aromatic Compounds Degradation, Phenylacetyl CoA Catabolom: 1, 1
- Translation: 1, 1
- Raffinose Metabolism: 1, 1
- Secondary transporters: 1, 1
- superoxide radicals degradation: 1, 1
- Oxidoreduction of electron transfer metabolites: 1, 1
- Folate biosynthesis: 1, 0
- Thiamine metabolism: 1, 0
- Aminosugar metabolism: 1, 0
- Nucleotides and nucleic acids: 1, 1

Biomass reaction Biomass reaction: 0.000223 10-Formyltetrahydrofolate + 0.513689 L-Alanine + 0.000223 S-Adenosyl-L-methionine + 0.295792 L-Arginine + 0.241055 L-Asparagine + 0.241055 L-Aspartate + 54.1248 ATP + 0.005205 Calcium + 0.005205 Chloride + 0.000576 Coenzyme A + 0.0001 Co2+ + 0.133508 CTP + 0.000709 Copper + 0.09158 L-Cysteine + 0.026166 DATP + 0.027017 DCTP + 0.027017 DGTP + 0.026166 DTTP + 0.000223 Flavin adenine dinucleotide oxidized + 0.006715 Fe2+ + 0.007808 Iron (Fe3+) + 0.26316 L-Glutamine + 0.26316 L-Glutamate + 0.612638 Glycine + 0.215096 GTP + 48.6015 H2O + 0.094738 L-Histidine + 0.290529 L-Isoleucine + 0.195193 Potassium + 0.450531 L-Leucine + 0.343161 L-Lysine + 0.153686 L-Methionine + 0.008675 Magnesium + 0.000223 5,10-Methylenetetrahydrofolate + 0.000691 Manganese + 0.0001 Menaquinol 8 + 0.001831 Nicotinamide adenine dinucleotide + 0.000447 Nicotinamide adenine dinucleotide phosphate + 0.185265 L-Phenylalanine + 0.221055 L-Proline + 0.000223 Pyridoxal 5'-phosphate + 0.000223 Riboflavin C17H20N4O6 + 0.215792 L-Serine + 0.004338 Sulfate + 0.000223 5,6,7,8-Tetrahydrofolate + 0.000223 Thiamine diphosphate + 0.253687 L-Threonine + 0.056843 L-Tryptophan + 0.137896 L-Tyrosine + 0.1 Undecaprenyl-diphospho-N-acetylmuramoyl-(N-acetylglucosamine)-L-ala-D-glu-meso-2,6-diaminopimeloyl-D-ala-D-ala + 0.144104 UTP + 0.423162 L-Valine + 0.000341 Zinc => 53.95 ADP + 53.95 H+ + 53.9457 Phosphate + 0.773903 Diphosphate